Lipoic acid metabolism in Haloferax mediterranei (strain ATCC 33500 / DSM 1411 / JCM 8866 / NBRC 14739 / NCIMB 2177 / R-4)
Subsystem of Path2Models BMID000000142725, a genome-scale metabolic model of Haloferax mediterranei (strain ATCC 33500 / DSM 1411 / JCM 8866 / NBRC 14739 / NCIMB 2177 / R-4). It holds 4 reactions and 2 genes.
The model assigns no subsystems; reactions are grouped by the KEGG pathway of their KEGG reaction, so a group may be only a fragment of its pathway. Arrows are two-way because the pipeline did not curate directions.

1. octanoyl-[acp]:sulfur sulfurtransferase (MNXR60507_i), EC 2.8.1.8
   2 5'-deoxyadenosine + 2 L-methionine zwitterion + Lipoyl-[acp] <-> 2 S-adenosyl-L-methionine + 2 a sulfur acceptor + octanoyl-[acyl-carrier protein]  (intracellular)
   Genes: lipA [HFX_2951]
   KEGG R07768

2. protein N6-(octanoyl)lysine:sulfur sulfurtransferase (MNXR60506_i), EC 2.8.1.8
   2 5'-deoxyadenosine + 2 L-methionine zwitterion + a [lipoyl-carrier protein] N6-lipoyl-L-lysine <-> 2 S-adenosyl-L-methionine + Protein N6-(octanoyl)lysine + 2 a sulfur acceptor  (intracellular)
   Genes: lipA [HFX_2951]
   KEGG R07767

3. R07771 (MNXR60509_i), EC 2.7.7.63
   AMP + a [lipoyl-carrier protein] N6-lipoyl-L-lysine <-> lipoyl-AMP(1-) + apoprotein  (intracellular)
   Genes: HFX_RS02665 [HFX_0549]
   KEGG R07771

4. ATP:lipoate adenylyltransferase (MNXR8719_i), EC 2.7.7.63
   H(+) + lipoate + ATP <-> diphosphate(3-) + lipoyl-AMP(1-)  (intracellular)
   Genes: HFX_RS02665 [HFX_0549]
   KEGG R07770

Genes: lipA, HFX_RS02665